Pathway: Biotin metabolism - Synechocystis sp. PCC 7338
KEGG pathway synh00780
Organism: Synechocystis sp. PCC 7338 (Prokaryotes > Bacteria > Cyanobacteriota > Synechocystis)
The steps and any description are KEGG's general ones. This genome's genes are matched to them by orthology.
Only part of this genome's gene assignments is listed here.
Class: Metabolism > Metabolism of cofactors and vitamins

Biotin (vitamin H or vitamin B7) is the essential cofactor of biotin-dependent carboxylases, such as pyruvate carboxylase and acetyl-CoA carboxylase. Mammals cannot synthesize biotin, while in bacteria, fungi, and plants it is synthesized from pimelate thioester through different pathways. In E. coli and many organisms, pimelate thioester is derived from malonyl-ACP. The pathway starts with the methylation to malonyl-ACP methyl ester, followed by the fatty acid chain elongation cycle to form pimeloyl-ACP methyl ester, which is then demethylated to form pimeloyl-ACP. Pimeloyl-ACP is converted to biotin through the final four steps in the biotin bicyclic ring assembly, which are conserved among biotin-producing organisms. In B. subtilis, biotin is derived from pimeloyl-ACP formed by oxidative cleavage of long-chain acyl-ACPs. Some bacteria synthesize biotin from pimeloyl-CoA derived from pimelate. Biotin is covalently attached to biotin-dependent carboxylase by biotin protein ligase, also known as holocarboxylase synthase in mammals, to form an active holocarboxylase. After degradation of the biotinylated carboxylase into biocytin, it is further degraded by biotinidase to release free biotin, which is recycled in holocarboxylase synthesis. Biotin is catabolized by beta-oxidation of the valeric acid side chain or oxidation of sulfur in the heterocyclic ring.

Biotin biosynthesis, BioU pathway, pimeloyl-ACP/CoA => biotin (module M00950, complete in this genome):
1) Pimeloyl-[acyl-carrier protein] => 8-Amino-7-oxononanoate. Pimeloyl-[acyl-carrier protein] + L-Alanine <=> 8-Amino-7-oxononanoate + Acyl-carrier protein + CO2 (R10124, EC 2.3.1.47). Catalysed by 8-amino-7-oxononanoate synthase: bioF (HTZ78_08790).
2) New starting compound: Pimeloyl-CoA => 8-Amino-7-oxononanoate. Pimeloyl-CoA + L-Alanine <=> 8-Amino-7-oxononanoate + CoA + CO2 (R03210, EC 2.3.1.47). Catalysed by 8-amino-7-oxononanoate synthase: bioF.
3) 8-Amino-7-oxononanoate => 8-Amino-7-(carboxyamino)nonanoate. 8-Amino-7-oxononanoate + Protein lysine + CO2 <=> 8-Amino-7-(carboxyamino)nonanoate + [Protein]-(S)-2-amino-6-oxohexanoate (R12935, EC 2.6.1.121). Catalysed by 8-amino-7-oxononanoate carboxylating dehydrogenase: HTZ78_02985.
4) 8-Amino-7-(carboxyamino)nonanoate => Dethiobiotin. 8-Amino-7-(carboxyamino)nonanoate + ATP <=> Dethiobiotin + ADP + Orthophosphate (R12934, EC 6.3.3.3). Catalysed by dethiobiotin synthetase: bioD (HTZ78_01870).
5) Dethiobiotin => Biotin. Dethiobiotin + Sulfur donor + 2 S-Adenosyl-L-methionine + 2 e- + 2 H+ <=> Biotin + 2 L-Methionine + 2 5'-Deoxyadenosine (R01078, EC 2.8.1.6). Catalysed by biotin synthase: bioB (HTZ78_13505).

Pimeloyl-ACP biosynthesis, BioC-BioH pathway, malonyl-ACP => pimeloyl-ACP (module M00572, partly present):
1) Malonyl-[acyl-carrier protein] => Malonyl-[acp] methyl ester. Reaction R09543.
2) Malonyl-[acp] methyl ester => 3-Ketoglutaryl-[acp] methyl ester. Malonyl-[acp] methyl ester + Malonyl-[acyl-carrier protein] <=> 3-Ketoglutaryl-[acp] methyl ester + CO2 + Acyl-carrier protein (R10115, EC 2.3.1.179). Catalysed by 3-oxoacyl-[acyl-carrier-protein] synthase II: fabF (HTZ78_10465).
3) 3-Ketoglutaryl-[acp] methyl ester => 3-Hydroxyglutaryl-[acp] methyl ester. Reaction R10116.
4) 3-Hydroxyglutaryl-[acp] methyl ester => Enoylglutaryl-[acp] methyl ester. 3-Hydroxyglutaryl-[acp] methyl ester <=> Enoylglutaryl-[acp] methyl ester + H2O (R10117, EC 4.2.1.59). Catalysed by 3-hydroxyacyl-[acyl-carrier-protein] dehydratase: fabZ (HTZ78_13015).
5) Enoylglutaryl-[acp] methyl ester => Glutaryl-[acp] methyl ester. Enoylglutaryl-[acp] methyl ester + NADPH + H+ <=> Glutaryl-[acp] methyl ester + NADP+ (R10118, EC 1.3.1.10). Catalysed by enoyl-[acyl-carrier protein] reductase I: fabI (HTZ78_09240).
6) Glutaryl-[acp] methyl ester => 3-Ketopimeloyl-[acp] methyl ester. Glutaryl-[acp] methyl ester + Malonyl-[acyl-carrier protein] <=> 3-Ketopimeloyl-[acp] methyl ester + CO2 + Acyl-carrier protein (R10119, EC 2.3.1.179). Catalysed by 3-oxoacyl-[acyl-carrier-protein] synthase II: fabF.
7) 3-Ketopimeloyl-[acp] methyl ester => 3-Hydroxypimeloyl-[acp] methyl ester. Reaction R10120.
8) 3-Hydroxypimeloyl-[acp] methyl ester => Enoylpimeloyl-[acp] methyl ester. 3-Hydroxypimeloyl-[acp] methyl ester <=> Enoylpimeloyl-[acp] methyl ester + H2O (R10121, EC 4.2.1.59). Catalysed by 3-hydroxyacyl-[acyl-carrier-protein] dehydratase: fabZ.
9) Enoylpimeloyl-[acp] methyl ester => Pimeloyl-[acyl-carrier protein] methyl ester. Enoylpimeloyl-[acp] methyl ester + NADPH + H+ <=> Pimeloyl-[acyl-carrier protein] methyl ester + NADP+ (R10122, EC 1.3.1.10). Catalysed by enoyl-[acyl-carrier protein] reductase I: fabI.
10) Pimeloyl-[acyl-carrier protein] methyl ester => Pimeloyl-[acyl-carrier protein]. Reaction R09725.

Further reactions:
- 7,8-Diaminononanoate => Dethiobiotin. ATP + 7,8-Diaminononanoate + CO2 <=> ADP + Orthophosphate + Dethiobiotin (R03182, EC 6.3.3.3). Catalysed by dethiobiotin synthetase: bioD.
- Biotin => Biotinyl-5'-AMP. ATP + Biotin <=> Diphosphate + Biotinyl-5'-AMP (R01074, EC 6.3.4.15). Catalysed by BirA family transcriptional regulator, biotin operon repressor / biotin---[acetyl-CoA-carboxylase] ligase: HTZ78_13820.
- Biotinyl-5'-AMP => Holo-[carboxylase]. Biotinyl-5'-AMP + Apo-[carboxylase] <=> AMP + Holo-[carboxylase] (R05145, EC 6.3.4.15). Catalysed by BirA family transcriptional regulator, biotin operon repressor / biotin---[acetyl-CoA-carboxylase] ligase: HTZ78_13820.

Modules complete in this genome:
- Biotin biosynthesis, BioU pathway, pimeloyl-ACP/CoA => biotin (M00950)
